Phenylalanine, tyrosine and tryptophan biosynthesis in Veillonella dispar
Subsystem of 39778.224 (emmamglass/Bacterial_Pathogens_GENRE_Database), a genome-scale metabolic model of Veillonella dispar. It holds 19 reactions and 27 genes.
The model file names no subsystems; reactions are grouped by the subsystem or pathway that their identifiers have in BiGG, VMH, KEGG or MetaCyc, so a group may be only a fragment of its pathway.
The model names genes by KEGG entries, such as vdn:NCTC11831_00820. These are probably homologs, not this organism's own genes.

- Shikimate + ATP ⇌ 3-phosphoshikimate + ADP + H+ in the cytosol. ATP:shikimate 3-phosphotransferase (EC 2.7.1.71), encoded by vrm:44547418_01089 or vdn:NCTC11831_00820 or vdn:NCTC11831_01160.
- Phosphoenolpyruvate + 3-phosphoshikimate → Phosphate + 5-O--1-Carboxyvinyl-3-phosphoshikimate in the cytosol. 3-Phosphoshikimate 1-Carboxyvinyltransferase (EC 2.5.1.19), encoded by vdn:NCTC11831_01779.
- 5-O--1-Carboxyvinyl-3-phosphoshikimate → Phosphate + Chorismate in the cytosol. Chorismate Synthase (EC 4.2.3.5), encoded by vdn:NCTC11831_01780.
- Chorismate → Prephenate in the cytosol. Chorismate Mutase (EC 5.4.99.5), encoded by vdn:NCTC11831_01048 or vdn:NCTC11831_01781.
- H+ + Prephenate → Phenylpyruvate + H2O + CO2 in the cytosol. Prephenate Dehydratase (EC 4.2.1.51, 4.2.1.91), encoded by vdn:NCTC11831_01781 or klw:DA718_06690 or ipo:Ilyop_1568 or bgq:X265_19625 or ful:C4N20_13790.
- Oxaloacetate + Pretyrosine ⇌ L-Aspartate + Prephenate in the cytosol. L-arogenate:2-oxoglutarate aminotransferase (EC 2.6.1.57, 2.6.1.78), encoded by vdn:NCTC11831_00788 or mdv:C5Q96_00430.
- NAD + Prephenate → NADH + CO2 + p-hydroxyphenylpyruvate in the cytosol. Prephenate Dehydrogenase (EC 1.3.1.12), encoded by vdn:NCTC11831_01574 or tmr:Tmar_0221.
- L-Glutamine + Chorismate → Anthranilate + Pyruvate + L-Glutamate + H+ in the cytosol. ANS (EC 4.1.3.27), encoded by sen:SACE_5354 or vdn:NCTC11831_00159 or vdn:NCTC11831_00160.
- Anthranilate + PRPP → N-5-phosphoribosyl-anthranilate + PPi + H+ in the cytosol. ANPRT (EC 2.4.2.18), encoded by vdn:NCTC11831_00161.
- N-5-phosphoribosyl-anthranilate ⇌ 1-(2-carboxyphenylamino)-1-deoxyribulose 5-phosphate in the cytosol. Pra Isomerase (EC 5.3.1.24), encoded by vdn:NCTC11831_00162.
- 1-(2-carboxyphenylamino)-1-deoxyribulose 5-phosphate + H+ → H2O + CO2 + Indoleglycerol phosphate in the cytosol. 1-(2-Carboxyphenylamino)-1-deoxy-D-ribulose-5-phosphate (EC 4.1.1.48), encoded by vdn:NCTC11831_00162.
- Indoleglycerol phosphate ⇌ indol + Glyceraldehyde3-phosphate in the cytosol. (1S,2R)-1-C-(Indol-3-Yl)Glycerol 3-Phosphate D-Glyceraldehyde-3-Phosphate-Lyase (EC 4.1.2.8, 4.2.1.20), encoded by vdn:NCTC11831_00163 or vdn:NCTC11831_00164.
- L-Serine + indol → H2O + L-Tryptophan in the cytosol. L-Serine hydro-lyase (adding indoleglycerol-phosphate) (EC 4.2.1.122, 4.2.1.20), encoded by vdn:NCTC11831_00163 or vdn:NCTC11831_00164.
- NH3 + Chorismate → H2O + Pyruvate + H+ + Anthranilate in the cytosol. Chorismate Pyruvate-Lyase (Amino-Accepting; Anthranilate-Forming) (EC 4.1.3.27), encoded by sen:SACE_5354 or vdn:NCTC11831_00159 or vdn:NCTC11831_00160.
- Pretyrosine + H+ → H2O + CO2 + L-Phenylalanine in the cytosol. L-Arogenate hydro-lyase (decarboxylating) (EC 4.2.1.51, 4.2.1.91), encoded by vdn:NCTC11831_01781 or klw:DA718_06690 or ipo:Ilyop_1568 or bgq:X265_19625 or ful:C4N20_13790.
- NADP + Shikimate ⇌ NADPH + H+ + 3-Dehydroshikimate in the cytosol. Shikimate 5-Dehydrogenase (EC 1.1.1.25, 1.1.1.282), encoded by vdn:NCTC11831_01782 or ptp:RCA23_c30470.
- 5-Dehydroquinate ⇌ 3-Dehydroshikimate + H2O in the cytosol. 3-DEHYDROQUINATE-DEHYDRATASE-RXN (EC 4.2.1.10), encoded by vdn:NCTC11831_01784.
- H2O + Phosphoenolpyruvate + D-Erythrose4-phosphate → Phosphate + DAHP in the cytosol. Dahpsyn-Rxn.N (EC 2.5.1.54, 4.1.2.15), encoded by vdn:NCTC11831_01777.
- DAHP → Phosphate + 5-Dehydroquinate in the cytosol. 3-Dehydroquinate-Synthase-Rxn.D (EC 4.2.3.4), encoded by vdn:NCTC11831_01778.